Valine, leucine, and isoleucine metabolism in Homo sapiens
Subsystem of Generic genome-scale metabolic model of Homo sapiens (lalith747/se23ucab012-imat-metabolic-pipeline), a genome-scale metabolic model of Homo sapiens. It holds 52 reactions and 57 genes.

1. methylmalonyl-CoA decarboxylase (MAR01521), EC 4.1.1.9
   H+ + methylmalonyl-CoA => CO2 + propanoyl-CoA  (cytosol)
   Genes: MLYCD
   Evidence: PMID 12123667, 12955715
   Rhea 61340; KEGG R00923; MetaNetX MNXR191992

2. methylmalonyl-CoA decarboxylase, peroxisomal (MAR01522), EC 4.1.1.9
   H+ + methylmalonyl-CoA => CO2 + propanoyl-CoA  (peroxisome)
   Genes: MLYCD
   Evidence: PMID 12123667, 12955715
   Rhea 61340; KEGG R00923; MetaNetX MNXR191992

3. L-Valine:2-oxoglutarate aminotransferase (MAR03747), EC 2.6.1.42
   AKG + valine => 3-methyl-2-oxobutyrate + glutamate  (cytosol)
   Genes: BCAT1
   Rhea 24813; KEGG R01214; MetaNetX MNXR96230

4. Formation of 2-Hydroxy-Isovalerate (MAR11479), EC 1.1.1.27
   3-methyl-2-oxobutyrate + H+ + NADH <=> NAD+ + 2-Hydroxy-Isovalerate  (cytosol)
   Genes: LDHA or LDHB or LDHC or LDHAL6A
   Evidence: PMID 26014429, 26059096
   MetaNetX MNXR134092
   Note: https://www.springer.com/gp/book/9789400957800

5. (S)-3-Hydroxyisobutyryl-CoA hydro-lyase (MAR03753), EC 4.2.1.17
   H2O + methacrylyl-CoA => 3-hydroxyisobutyryl-CoA  (mitochondria)
   Genes: ECHS1
   Evidence: PMID 10671535, 12467702
   Rhea 31175; KEGG R04224; MetaNetX MNXR198541

6. 3-Hydroxy-2-methylpropanoyl-CoA hydrolase (MAR03755), EC 3.1.2.4
   3-hydroxyisobutyryl-CoA + H2O => 3-hydroxyisobutyrate + CoA + H+  (mitochondria)
   Genes: HIBCH
   Evidence: PMID 11580916, 8188708, 8824301
   Rhea 20888; KEGG R03352; MetaNetX MNXR198567

7. 3-Hydroxy-2-methylpropanoate:NAD+ oxidoreductase (MAR03757), EC 1.1.1.31, 1.1.1.35
   3-hydroxyisobutyrate + NAD+ => 2-methyl-3-oxopropanoate + H+ + NADH  (mitochondria)
   Genes: HSD17B10 or HIBADH
   Evidence: PMID 10329704, 10989433, 16466957, 16794601, 6773478, 8313870, 8687463
   Rhea 17681; KEGG R02047; MetaNetX MNXR145203

8. (S)-Methylmalonate semialdehyde:NAD+ oxidoreductase (MAR03759), EC 1.2.1.3, 1.2.3.1
   2-methyl-3-oxopropanoate + H2O + NAD+ => 2 H+ + methylmalonate + NADH  (mitochondria)
   Genes: ALDH3A2 or ALDH2 or ALDH1B1 or AOX1 or ALDH9A1 or ALDH7A1
   Evidence: PMID 10947204, 10989432, 1527093, 16683190, 8120000, 8155713, 8634152, 9787093
   Rhea 31043; KEGG R03869; MetaNetX MNXR105358, MNXR192678

9. (S)-methylmalonyl-CoA hydrolase (MAR02146), EC 3.1.2.17
   H2O + methylmalonyl-CoA <=> CoA + H+ + methylmalonate  (mitochondria)
   Evidence: PMID 3071714, 6885824
   Rhea 17345; KEGG R02764; MetaNetX MNXR191206

10. (S)-Methylmalonyl-CoA hydrolase (MAR03763), EC 3.1.2.17, 1.2.1.18
   CoA + H+ + methylmalonate => (R)-methylmalonyl-CoA + H2O  (mitochondria)
   Genes: ALDH6A1
   Evidence: PMID 3071714, 6885824
   Rhea 17345; KEGG R02764; MetaNetX MNXR134362

11. (R)-Methylmalonyl-CoA CoA-carbonylmutase (MAR03215), EC 5.4.99.2
   (R)-methylmalonyl-CoA => succinyl-CoA  (mitochondria)
   Genes: MMUT
   Evidence: PMID 2453061, 6124211, 9285782
   Rhea 22889, 22888; KEGG R00833; MetaNetX MNXR188435

12. aldehyde dehydrogenase (2-methyl-3-oxopropanoate) (MAR03761), EC 1.2.1.18
   2-methyl-3-oxopropanoate + CoA + NAD+ => (R)-methylmalonyl-CoA + H+ + NADH  (mitochondria)
   Genes: ALDH6A1
   Evidence: PMID 10989432, 2768248
   KEGG R03381; MetaNetX MNXR101668, MNXR108132

13. (S)-3-amino-2-methylpropionate transaminase (2-methyl-3-oxopropanoate) (MAR03792), EC 2.6.1.22, 2.6.1.40
   2-methyl-3-oxopropanoate + glutamate <=> AKG + D-3-amino-isobutanoate  (mitochondria)
   Genes: AGXT2 or ABAT
   Evidence: PMID 5773299
   MetaNetX MNXR105346

14. L-Valine:2-oxoglutarate aminotransferase (MAR03744), EC 2.6.1.42
   AKG + valine => 3-methyl-2-oxobutyrate + glutamate  (mitochondria)
   Genes: BCAT2
   Evidence: PMID 12234469, 12504794, 8938168, 9681479, 974100
   Rhea 24813; KEGG R01214; MetaNetX MNXR96230

15. branched chain keto acid dehydrogenase E1 (3-methyl-2-oxobutyrate) (MAR20174), EC 1.2.4.4
   3-methyl-2-oxobutyrate + H+ + thiamin-PP => CO2 + 2-(2-methyl-1-hydroxypropyl)thiamine diphosphate  (mitochondria)
   Genes: BCKDHA and BCKDHB
   Evidence: PMID 29752936
   KEGG R07599; MetaNetX MNXR145675

16. lipoamide to S-(2-methylpropanoyl)... conversion (MAR06416), EC 1.2.4.4
   lipoamide + 2-(2-methyl-1-hydroxypropyl)thiamine diphosphate => S-(2-methylpropanoyl)-dihydrolipoamide + thiamin-PP  (mitochondria)
   Genes: BCKDHB and DBT and BCKDHA
   Evidence: PMID 11839747, 12387880, 15576032
   KEGG R07600; MetaNetX MNXR142260

17. dihydrolipoamide branched chain transacylase E2 (MAR06417), EC 2.3.1.168
   CoA + S-(2-methylpropanoyl)-dihydrolipoamide <=> dihydrolipoamide + isobutyryl-CoA  (mitochondria)
   Genes: DBT
   Evidence: PMID 9665099, 2699399, 9665099, 2699399
   Rhea 18865; KEGG R02662; MetaNetX MNXR190202

18. branched chain keto acid dehydrogenase E1 (2-oxo-3-methylvalerate) (MAR20175), EC 1.2.4.4
   2-oxo-3-methylvalerate + H+ + thiamin-PP => CO2 + 2-(2-methyl-1-hydroxybutyl)thiamine diphosphate  (mitochondria)
   Genes: BCKDHA and BCKDHB
   Evidence: PMID 29752936
   KEGG R07603; MetaNetX MNXR145677

19. lipoamide to S-(2-methylbutanoyl)... conversion (MAR06419), EC 1.2.4.4
   lipoamide + 2-(2-methyl-1-hydroxybutyl)thiamine diphosphate => S-(2-methylbutanoyl)-dihydrolipoamide + thiamin-PP  (mitochondria)
   Genes: BCKDHB and DBT and BCKDHA
   Evidence: PMID 11839747, 12387880, 15576032
   KEGG R04225; MetaNetX MNXR108745

20. dihydrolipoamide branched chain transacylase E2 (MAR06420), EC 2.3.1.168
   CoA + S-(2-methylbutanoyl)-dihydrolipoamide => 2-methylbutyryl-CoA + dihydrolipoamide  (mitochondria)
   Genes: DBT
   Evidence: PMID 1943690
   KEGG R03174; MetaNetX MNXR190920

21. branched chain keto acid dehydrogenase E1 (4-methyl-2-oxopentanoate) (MAR20176), EC 1.2.4.4
   4-methyl-2-oxopentanoate + H+ + thiamin-PP => CO2 + 2-(3-methyl-1-hydroxybutyl)thiamine diphosphate  (mitochondria)
   Genes: BCKDHA and BCKDHB
   Evidence: PMID 29752936
   KEGG R07601; MetaNetX MNXR145679

22. lipoamide to S-(3-methylbutanoyl)... conversion (MAR06421), EC 1.2.4.4
   lipoamide + 2-(3-methyl-1-hydroxybutyl)thiamine diphosphate => S-(3-methylbutanoyl)-dihydrolipoamide + thiamin-PP  (mitochondria)
   Genes: BCKDHB and DBT and BCKDHA
   Evidence: PMID 11839747, 12387880, 15576032
   KEGG R07602

23. dihydrolipoamide branched chain transacylase E2 (MAR06422), EC 2.3.1.168
   CoA + S-(3-methylbutanoyl)-dihydrolipoamide => dihydrolipoamide + isovaleryl-CoA  (mitochondria)
   Genes: DBT
   Evidence: PMID 1943690
   KEGG R04097; MetaNetX MNXR190204

24. L-3-amino-isobutanoate:2-oxoglutarate aminotransferase (MAR08088), EC 2.6.1.22
   2-methyl-3-oxopropanoate + glutamate <=> AKG + L-3-amino-isobutanoate  (mitochondria)
   Genes: ABAT
   Rhea 13993; KEGG R04188; MetaNetX MNXR151409

25. L-Leucine:2-oxoglutarate aminotransferase (MAR03765), EC 2.6.1.42, 2.6.1.6
   AKG + leucine => 4-methyl-2-oxopentanoate + glutamate  (mitochondria)
   Genes: BCAT2
   Evidence: PMID 12234469, 12504794, 8938168, 9681479, 974100
   Rhea 18321; KEGG R01090; MetaNetX MNXR192685

26. L-Leucine:2-oxoglutarate aminotransferase (MAR03778), EC 2.6.1.42
   AKG + isoleucine => 2-oxo-3-methylvalerate + glutamate  (mitochondria)
   Genes: BCAT2
   Evidence: PMID 12234469, 12504794, 8938168, 9681479, 974100
   MetaNetX MNXR198611

27. 2-Methyl-3-oxopropanoate:NAD+ oxidoreductase (CoA-propanoylating) (MAR03795), EC 1.2.1.27
   2-methyl-3-oxopropanoate + CoA + NAD+ => CO2 + NADH + propanoyl-CoA  (mitochondria)
   Genes: ALDH6A1
   Evidence: PMID 10989432, 1527093, 2768248, 8120000
   Rhea 20804; KEGG R00922; MetaNetX MNXR188437

28. propanoyl-CoA:carbon-dioxide ligase (ADP-forming) (MAR03208), EC 6.4.1.3
   ATP + HCO3- + propanoyl-CoA => ADP + H+ + methylmalonyl-CoA + Pi  (mitochondria)
   Genes: PCCB and PCCA
   Evidence: PMID 2740237, 6765947
   Rhea 23721, 23720; KEGG R01859; MetaNetX MNXR188686

29. Methylmalonyl-CoA epimerase (MAR03213), EC 5.1.99.1
   methylmalonyl-CoA => (R)-methylmalonyl-CoA  (mitochondria)
   Genes: MCEE
   Evidence: PMID 11481338, 2862845, 3071715, 13934211, 11481338
   Rhea 20555, 20553; KEGG R02765; MetaNetX MNXR101657

30. (S)-methylmalonyl-CoA carboxy-lyase (propanoyl-CoA-forming) (MAR08787), EC 4.1.1.9
   H+ + methylmalonyl-CoA => CO2 + propanoyl-CoA  (mitochondria)
   Genes: MLYCD
   Rhea 61340, 21396; KEGG R00923; MetaNetX MNXR191992

31. Propionyladenylate:CoA propionyltransferase (MAR03796), EC 6.2.1.1, 6.2.1.17
   AMP + H+ + propanoyl-CoA <=> CoA + propinol adenylate  (mitochondria)
   Genes: ACSS3 or ACSS2 or ACSS1
   Evidence: PMID 10843999, 1924964, 2009071, 2884217, 7341659
   KEGG R00926; MetaNetX MNXR189036

32. L-Leucine:2-oxoglutarate aminotransferase (MAR03777), EC 2.6.1.42
   AKG + isoleucine => 2-oxo-3-methylvalerate + glutamate  (cytosol)
   Genes: BCAT1
   MetaNetX MNXR198611

33. Formation of 2-Hydroxy-3-Methyl-Valerate (MAR11476), EC 1.1.1.27
   2-oxo-3-methylvalerate + H+ + NADH <=> NAD+ + 2-Hydroxy-3-Methyl-Valerate  (cytosol)
   Genes: LDHA or LDHB or LDHC or LDHAL6A
   Evidence: PMID 26014429, 26059096
   MetaNetX MNXR153863
   Note: https://www.springer.com/gp/book/9789400957800

34. (S)-Methylmalonate semialdehyde:oxygen oxidoreductase (MAR03790), EC 1.2.3.1
   2-methyl-3-oxopropanoate + H2O + O2 => H+ + H2O2 + methylmalonate  (cytosol)
   Genes: AOX1
   Evidence: PMID 11569919, 16143537
   KEGG R03871; MetaNetX MNXR105359, MNXR108490

35. (S)-Methylmalonate semialdehyde:NAD+ oxidoreductase (MAR04797), EC 1.2.1.3
   2-methyl-3-oxopropanoate + H2O + NAD+ => 2 H+ + methylmalonate + NADH  (cytosol)
   Genes: ALDH3A2 or ALDH2 or ALDH1B1 or ALDH9A1 or ALDH7A1
   Evidence: PMID 10947204, 10989432, 1527093, 16683190, 8120000, 8155713, 8634152, 9787093
   Rhea 31043; KEGG R03869; MetaNetX MNXR105358, MNXR192678

36. L-Leucine:2-oxoglutarate aminotransferase (MAR06923), EC 2.6.1.42, 2.6.1.6
   AKG + leucine => 4-methyl-2-oxopentanoate + glutamate  (cytosol)
   Genes: BCAT1
   Rhea 18321; KEGG R01090; MetaNetX MNXR192685

37. 4-methyl-2-oxopentanoate decarboxylation (MAR06924), EC 1.13.11.-
   4-methyl-2-oxopentanoate + O2 => CO2 + 3-hydroxyisovaleric acid  (cytosol)
   Genes: ALOXE3 or ALOX12B
   Evidence: PMID 11027593, 11027593, 11027593, 11027593
   MetaNetX MNXR103504

38. 4-methyl-2-oxopentanoate reduction (MAR06925), EC 1.1.1.-
   4-methyl-2-oxopentanoate + H+ + NADH <=> alpha-hydroxyisocaproic acid + NAD+  (cytosol)
   Genes: DHRS2 or HTATIP2 or MDH1B or CBR4 or CTBP1 or BDH2 or HSD11B1L or SDR9C7 or SDR16C5 or SDR42E2 or SDR42E1 or WWOX or AKR1C1 or ADH5 or AKR1B10 or HSD17B11 or HSD17B8 or AKR1B15
   Evidence: PMID 6434570, 6688766
   Rhea 10052; MetaNetX MNXR191188

39. methylcrotonoyl-CoA carboxylase (2-methylglutaconic acid) (MAR06927), EC 6.4.1.4
   2-methylglutaconic acid + CoA + H+ <=> 2-methylglutaconyl-CoA + H2O  (mitochondria)
   Genes: MCCC1 and MCCC2
   Evidence: PMID 7059658
   MetaNetX MNXR103681

40. methylcrotonoyl-CoA carboxylase (2-methylglutaconyl-CoA) (MAR06926), EC 6.4.1.4
   2-methylglutaconyl-CoA + ADP + H+ + Pi <=> ATP + HCO3- + tiglyl-CoA  (mitochondria)
   Genes: MCCC1 and MCCC2
   Evidence: PMID 7059658
   MetaNetX MNXR103680

41. 3-Methylcrotonoyl-CoA:carbon-dioxide ligase (ADP-forming) (MAR03773), EC 6.4.1.4
   3-methylcrotonyl-CoA + ATP + HCO3- => 3-methylglutaconyl-CoA + ADP + H+ + Pi  (mitochondria)
   Genes: MCCC1 and MCCC2
   Evidence: PMID 11401427
   Rhea 13589; KEGG R04138; MetaNetX MNXR198832

42. AU RNA binding methylglutaconyl-CoA hydratase (3-methylglutaconyl-CoA) (MAR03775), EC 4.2.1.18
   3-methylglutaconyl-CoA + H2O <=> HMG-CoA  (mitochondria)
   Genes: AUH
   Evidence: PMID 3071703
   Rhea 21536; KEGG R02085; MetaNetX MNXR198834

43. Formation of 3-Methyl-Glutaconate (MAR11495)
   3-methylglutaconyl-CoA + H2O => CoA + H+ + 3-Methyl-Glutaconate  (mitochondria)
   Evidence: PMID 7603789
   MetaNetX MNXR153970
   Note: ISBN:9789400957800

44. (2S,3S)-3-Hydroxy-2-methylbutanoyl-CoA hydro-liase (MAR03785), EC 4.2.1.17
   H2O + tiglyl-CoA => (S)-3-hydroxy-2-methylbutyryl-CoA  (mitochondria)
   Genes: ECHS1
   Evidence: PMID 10671535, 12467702
   Rhea 31119; KEGG R04204; MetaNetX MNXR198620

45. (2S,3S)-3-hydroxy-2-methylbutanoyl-CoA:NAD+ oxidoreductase (MAR03823), EC 1.1.1.178, 1.1.1.35
   (S)-3-hydroxy-2-methylbutyryl-CoA + NAD+ <=> 2-methylacetoacetyl-CoA + H+ + NADH  (mitochondria)
   Genes: HSD17B10 or HADH
   Evidence: PMID 10329704, 7639524, 8687463
   Rhea 13281; KEGG R04203; MetaNetX MNXR188214

46. acetyl-CoA:propanoyl-CoA 2-C-acetyltransferase (MAR03206), EC 2.3.1.16
   2-methylacetoacetyl-CoA + CoA => acetyl-CoA + propanoyl-CoA  (mitochondria)
   Genes: HADHA and HADHB and ACAA2
   Evidence: PMID 10064897, 1121274, 15043762, 2575092, 6378901, 7958339
   Rhea 30719; KEGG R00927; MetaNetX MNXR190496

47. Acetylation of Isoleucine (MAR10412)
   acetyl-CoA + isoleucine => CoA + H+ + Acetyl Isoleucine (Chemspider Id: 9964364)  (mitochondria)
   Evidence: PMID 24816252

48. Acetylation of Leucine (MAR10416)
   acetyl-CoA + leucine => CoA + H+ + N-Acetylleucine  (mitochondria)
   Evidence: PMID 24816252
   MetaNetX MNXR204112

49. Formation of 2-Methyl-3-Hydroxy-Butyrate (MAR11482)
   (S)-3-hydroxy-2-methylbutyryl-CoA + H2O => CoA + H+ + 2-Methyl-3-Hydroxy-Butyrate  (mitochondria)
   Evidence: PMID 10755375, 1861461, 8487503
   MetaNetX MNXR153884
   Note: ISBN:9789400957800

50. Formation of 3-Hydroxy-3-Methyl-Glutarate (MAR11492)
   H2O + HMG-CoA => CoA + H+ + 3-Hydroxy-3-Methyl-Glutarate  (cytosol)
   Evidence: PMID 11755680, 20470824
   Rhea 16305; KEGG R02083; MetaNetX MNXR132664
   Note: https://www.springer.com/gp/book/9789400957800

51. Formation of 3-Methyl-Glutarate (MAR11499)
   H+ + NADPH + 3-Methyl-Glutaconate => NADP+ + 3-Methyl-Glutarate  (cytosol)
   Evidence: PMID 20882351, 21050883
   MetaNetX MNXR153971
   Note: ISBN:9789400957800

52. Formation of 3-Hydroxy-Isovalerate (MAR11525)
   H2O + 3-hydroxyisovaleryl-CoA => CoA + H+ + 3-hydroxyisovaleric acid  (mitochondria)
   Evidence: PMID 4684367, 7116632
   MetaNetX MNXR153937
   Note: ISBN:9783642157196;https://www.springer.com/gp/book/9789400957800